Lactobacillus reuteri strain 103p (Tjmoutinho/Lactobacillus): Glycolysis / Gluconeogenesis
Organism: Limosilactobacillus reuteri
19 reactions and 30 genes.
The model file names no subsystems; reactions are grouped by the subsystem or pathway that their identifiers have in BiGG, VMH, KEGG or MetaCyc, so a group may be only a fragment of its pathway.

1. ITP:oxaloacetate carboxy-lyase (adding ITP; phosphoenolpyruvate-forming) (rxn00519_c), EC 4.1.1.32
   Oxaloacetate + ITP <=> CO2 + Phosphoenolpyruvate + IDP  (cytosol)
   Genes: 1598_._345_._peg_._729

2. ATP:pyruvate 2-O-phosphotransferase (rxn00148_c), EC 2.7.1.40
   ATP + Pyruvate <=> ADP + Phosphoenolpyruvate + H+  (cytosol)
   Genes: 1598_._345_._peg_._2061

3. 2-phospho-D-glycerate hydro-lyase (phosphoenolpyruvate-forming) (rxn00459_c), EC 4.2.1.11
   2-Phospho-D-glycerate <=> H2O + Phosphoenolpyruvate  (cytosol)
   Genes: 1598_._345_._peg_._590 or 1598_._345_._peg_._979

4. D-Glyceraldehyde-3-phosphate:NAD+ oxidoreductase(phosphorylating) (rxn00781_c), EC 1.2.1.12, 1.2.1.59
   NAD + Phosphate + Glyceraldehyde3-phosphate <=> NADH + H+ + 1,3-Bisphospho-D-glycerate  (cytosol)
   Genes: 1598_._345_._peg_._593

5. ATP:3-phospho-D-glycerate 1-phosphotransferase (rxn01100_c), EC 2.7.2.3
   ATP + 3-Phosphoglycerate <=> ADP + 1,3-Bisphospho-D-glycerate  (cytosol)
   Genes: 1598_._345_._peg_._592

6. 3-phospho-D-glycerate 1,2-phosphomutase (rxn01216_c), EC 5.4.2.1, 5.4.2.4
   H+ + 1,3-Bisphospho-D-glycerate <=> DPG  (cytosol)
   Genes: 1598_._345_._peg_._606

7. GTP:oxaloacetate carboxy-lyase (adding GTP;phosphoenolpyruvate-forming) (rxn00305_c), EC 4.1.1.32
   Oxaloacetate + GTP => CO2 + GDP + Phosphoenolpyruvate  (cytosol)
   Genes: 1598_._345_._peg_._729

8. (S)-Lactate:NAD+ oxidoreductase (rxn00499_c), EC 1.1.1.27
   NAD + L-Lactate <=> NADH + Pyruvate + H+  (cytosol)
   Genes: (1598_._345_._peg_._1387 or 1598_._345_._peg_._1597 or 1598_._345_._peg_._1919 or 1598_._345_._peg_._334 or 1598_._345_._peg_._509 or 1598_._345_._peg_._887) or (1598_._345_._peg_._1387 or 1598_._345_._peg_._1597 or 1598_._345_._peg_._1919 or 1598_._345_._peg_._334 or 1598_._345_._peg_._509 or 1598_._345_._peg_._887)

9. pyruvate:thiamin diphosphate acetaldehydetransferase (decarboxylating) (rxn00011_c), EC 1.2.4.1, 2.2.1.6, 4.1.1.1
   Pyruvate + TPP + H+ => CO2 + 2-Hydroxyethyl-ThPP  (cytosol)
   Genes: 1598_._345_._peg_._1054 or (1598_._345_._peg_._91 and 1598_._345_._peg_._92)

10. 2-(alpha-Hydroxyethyl)thiamine diphosphate:lipoamide (rxn02342_c), EC 1.2.4.1
   Lipoamide + 2-Hydroxyethyl-ThPP <=> TPP + S-Acetyldihydrolipoamide  (cytosol)
   Genes: 1598_._345_._peg_._91 and 1598_._345_._peg_._92

11. acetyl-CoA:enzyme N6-(dihydrolipoyl)lysine S-acetyltransferase (rxn01871_c), EC 2.3.1.12
   Acetyl-CoA + Dihydrolipoamide <=> CoA + S-Acetyldihydrolipoamide  (cytosol)
   Genes: 1598_._345_._peg_._93

12. D-glyceraldehyde-3-phosphate aldose-ketose-isomerase (rxn00747_c), EC 5.3.1.1
   Glyceraldehyde3-phosphate <=> Glycerone-phosphate  (cytosol)
   Genes: 1598_._345_._peg_._1413 or 1598_._345_._peg_._591 or 1598_._345_._peg_._765

13. 2-Phospho-D-glycerate 2,3-phosphomutase (rxn01106_c), EC 5.4.2.1, 5.4.2.11, 5.4.2.12
   2-Phospho-D-glycerate <=> 3-Phosphoglycerate  (cytosol)
   Genes: 1598_._345_._peg_._1040 or 1598_._345_._peg_._669

14. Ethanol:NAD+ oxidoreductase (rxn00543_c), EC 1.1.1.1, 1.1.1.71
   NAD + Ethanol <=> NADH + H+ + Acetaldehyde  (cytosol)
   Genes: (1598_._345_._peg_._1322 or 1598_._345_._peg_._1369 or 1598_._345_._peg_._1438 or 1598_._345_._peg_._368) or (1598_._345_._peg_._1322 or 1598_._345_._peg_._1369 or 1598_._345_._peg_._1438 or 1598_._345_._peg_._368)

15. alpha-D-Glucose 1-phosphate 1,6-phosphomutase (rxn00704_c), EC 5.4.2.2, 5.4.2.5
   Glucose-1-phosphate <=> D-glucose-6-phosphate  (cytosol)
   Genes: 1598_._345_._peg_._969

16. alpha-D-Glucose 6-phosphate ketol-isomerase (rxn01977_c), EC 5.1.3.15, 5.3.1.9
   D-glucose-6-phosphate <=> beta-D-Glucose 6-phosphate  (cytosol)
   Genes: 1598_._345_._peg_._1882

17. beta-D-Glucose 6-phosphate ketol-isomerase (rxn02380_c), EC 5.3.1.9
   beta-D-Glucose 6-phosphate <=> D-fructose-6-phosphate  (cytosol)
   Genes: 1598_._345_._peg_._1882

18. ATP:beta-D-glucose 6-phosphotransferase (rxn01169_c), EC 2.7.1.1, 2.7.1.2
   ATP + beta-D-Glucose <=> ADP + H+ + beta-D-Glucose 6-phosphate  (cytosol)
   Genes: 1598_._345_._peg_._1547

19. D-glucose 1-epimerase (rxn01171_c), EC 5.1.3.3
   D-Glucose <=> beta-D-Glucose  (cytosol)
   Genes: 1598_._345_._peg_._1373